A KEGG organism pathway
Organism: Mycolicibacterium smegmatis INHR1 (Prokaryotes > Bacteria > Actinomycetota > Mycolicibacterium)
Genes are placed on KEGG's reference pathway by orthology. The organism may not use every step.

Genes:
* LI99_09690: ATP-dependent DNA helicase [K03657; EC 5.6.2.4]
* LI99_09745: ATP-dependent DNA helicase [K03657; EC 5.6.2.4]
* LI99_27365: ATP-dependent DNA helicase PcrA [K03657; EC 5.6.2.4]
* LI99_25855: exodeoxyribonuclease VII large subunit [K03601; EC 3.1.11.6]
* LI99_25860: exodeoxyribonuclease VII small subunit [K03602; EC 3.1.11.6]
* LI99_23250: single-stranded DNA-binding protein [K03111]
* LI99_34080: single-stranded DNA-binding protein [K03111]
* LI99_15805: DNA polymerase III subunit alpha [K02337; EC 2.7.7.7]
* LI99_00005: DNA polymerase III subunit beta [K02338; EC 2.7.7.7]
* LI99_31075: DNA polymerase III subunit gamma/tau [K02343; EC 2.7.7.7]
* LI99_22630: hypothetical protein [K02340; EC 2.7.7.7]
* LI99_30435: DNA polymerase III subunit delta' [K02341; EC 2.7.7.7]
* LI99_31025: DNA polymerase III subunit epsilon [K02342; EC 2.7.7.7]
* LI99_11745: NAD-dependent DNA ligase LigA [K01972; EC 6.5.1.2]

The pathway described above: Mismatch repair - Mycolicibacterium smegmatis INHR1
KEGG pathway msn03430
Class: Genetic Information Processing > Replication and repair

DNA mismatch repair (MMR) is a highly conserved biological pathway that plays a key role in maintaining genomic stability. MMR corrects DNA mismatches generated during DNA replication, thereby preventing mutations from becoming permanent in dividing cells. MMR also suppresses homologous recombination and was recently shown to play a role in DNA damage signaling. Defects in MMR are associated with genome-wide instability, predisposition to certain types of cancer including HNPCC, resistance to certain chemotherapeutic agents, and abnormalities in meiosis and sterility in mammalian systems. The Escherichia coli MMR pathway has been extensively studied and is well characterized. In E. coli, the mismatch-activated MutS-MutL-ATP complex licenses MutH to incise the nearest unmethylated GATC sequence. UvrD and an exonuclease generate a gap. This gap is filled by pol III and DNA ligase. The GATC sites are then methylated by Dam. Several human MMR proteins have been identified based on their homology to E. coli MMR proteins. These include human homologs of MutS and MutL. Although E. coli MutS and MutL proteins are homodimers, human MutS and MutL homologs are heterodimers. The role of hemimethylated dGATC sites as a signal for strand discrimination is not conserved from E. coli to human. Human MMR is presumed to be nick-directed in vivo, and is thought to discriminate daughter and template strands using a strand-specific nick.
